Polyketide sugar unit biosynthesis in Prevotella dentalis (strain ATCC 49559 / DSM 3688 / JCM 13448 / NCTC 12043 / ES 2772)
Subsystem of Path2Models BMID000000142239, a genome-scale metabolic model of Prevotella dentalis (strain ATCC 49559 / DSM 3688 / JCM 13448 / NCTC 12043 / ES 2772). It holds 4 reactions and 4 genes.
The model assigns no subsystems; reactions are grouped by the KEGG pathway of their KEGG reaction, so a group may be only a fragment of its pathway. Arrows are two-way because the pipeline did not curate directions.

1. dTDP-6-deoxy-L-talose:NADP+ 4-oxidoreductase (MNXR19172_i), EC 1.1.1.133, 1.1.1.134
   H(+) + dTDP-4-dehydro-6-deoxy-L-mannose(2-) + NADPH <=> NADP(+) + dTDP-6-deoxy-beta-L-mannose  (intracellular)
   Genes: Prede_2142

2. dTDP-4-dehydro-6-deoxy-D-glucose 3,5-epimerase (MNXR20325_i), EC 5.1.3.13
   dTDP-4-dehydro-6-deoxy-L-mannose(2-) <=> dTDP-4-dehydro-6-deoxy-alpha-D-glucose  (intracellular)
   Genes: Prede_2126

3. dTDPglucose 4,6-hydro-lyase (MNXR5009_i), EC 4.2.1.46
   H2O + dTDP-4-dehydro-6-deoxy-alpha-D-glucose <=> dTDP-alpha-D-glucose  (intracellular)
   Genes: Prede_1662

4. dTTP:alpha-D-glucose-1-phosphate thymidylyltransferase (MNXR31449_i), EC 2.7.7.24, 2.7.7.33
   H(+) + diphosphate(3-) + dTDP-alpha-D-glucose <=> H(+) + dTTP(3-) + alpha-D-glucose 1-phosphate(2-)  (intracellular)
   Genes: Prede_2042